Lysine degradation in Streptococcus pyogenes Alab49
Subsystem of Path2Models BMID000000142060, a genome-scale metabolic model of Streptococcus pyogenes Alab49. It holds 1 reaction and 3 genes.
The model assigns no subsystems; reactions are grouped by the KEGG pathway of their KEGG reaction, so a group may be only a fragment of its pathway. Arrows are two-way because the pipeline did not curate directions.

1. Acetyl-CoA:acetyl-CoA C-acetyltransferase (MNXR341_i), EC 2.3.1.16, 2.3.1.9
   CoA + acetoacetyl-CoA(4-) <=> 2 acetyl-CoA(4-)  (intracellular)
   Genes: SPYALAB49_000157 or SPYALAB49_000473 or SPYALAB49_001385

Genes: SPYALAB49_000157, SPYALAB49_000473, SPYALAB49_001385